One subsystem of Lactobacillus reuteri MM2-3 (Tjmoutinho/Lactobacillus), a genome-scale metabolic model of Limosilactobacillus reuteri MM2-3: 6 reactions and 2 genes.
The model file names no subsystems; reactions are grouped by the subsystem or pathway that their identifiers have in BiGG, VMH, KEGG or MetaCyc, so a group may be only a fragment of its pathway.

1. chenodeoxycholoyltaurine amidohydrolase, EC 3.5.1.24, 3.5.1.74
   H2O + Taurochenodeoxycholate ⇌ Taurine + Chenodiol  (cytosol)
   Genes: 585517_._3_._peg_._644

2. Taurocholate amidohydrolase, EC 3.5.1.24
   H2O + Taurocholate ⇌ Taurine + Cholate  (cytosol)
   Genes: 585517_._3_._peg_._644

3. Glycocholate amidohydrolase, EC 3.5.1.24
   H2O + Glycocholate ⇌ Glycine + Cholate  (cytosol)
   Genes: 585517_._3_._peg_._644

4. Glycochenodeoxycholate amidohydrolase, EC 3.5.1.24
   H2O + Glycochenodeoxycholate ⇌ Glycine + Chenodiol  (cytosol)
   Genes: 585517_._3_._peg_._644

5. 3alpha,7alpha,12alpha,24-tetrahydroxy-5beta-cholestanoyl-CoA:NAD+ oxidoreductase, EC 1.1.1.35
   NAD + 3alpha,7alpha,12alpha,24-Tetrahydroxy-5beta-cholestanoyl-CoA ⇌ NADH + H+ + 3alpha,7alpha,12alpha-Trihydroxy-5beta-24-oxocholestanoyl-CoA  (cytosol)
   Genes: 585517_._3_._peg_._506

6. 3alpha,7alpha,24-trihydroxy-5beta-cholestanoyl-CoA:NAD+ oxidoreductase, EC 1.1.1.35
   NAD + 3alpha,7alpha,24-Trihydroxy-5beta-cholestanoyl-CoA ⇌ NADH + H+ + 3alpha,7alpha-Dihydroxy-5beta-24-oxocholestanoyl-CoA  (cytosol)
   Genes: 585517_._3_._peg_._506

Genes: 585517_._3_._peg_._644, 585517_._3_._peg_._506

Subsystem: Primary bile acid biosynthesis